Propanoate metabolism in Neisseria meningitidis serogroup B (strain MC58)
Subsystem of Path2Models BMID000000140712, a genome-scale metabolic model of Neisseria meningitidis serogroup B (strain MC58). It holds 9 reactions and 17 genes.
The model assigns no subsystems; reactions are grouped by the KEGG pathway of their KEGG reaction, so a group may be only a fragment of its pathway. Arrows are two-way because the pipeline did not curate directions.

1. Acetyl-CoA:carbon-dioxide ligase (ADP-forming) (MNXR358_i), EC 6.4.1.2
   H(+) + malonyl-CoA(5-) + ADP + phosphate <=> acetyl-CoA(4-) + ATP + bicarbonate  (intracellular)
   Genes: NMB0679 or NMB1139 or NMB1177 or NMB1860 or NMB1861

2. ATP:propanoate phosphotransferase (MNXR4375_i), EC 2.7.2.1, 2.7.2.15
   ATP + propionate <=> propanoyl phosphate + ADP  (intracellular)
   Genes: NMB0435 or NMB1518

3. propanoyl-CoA:phosphate propanoyltransferase (MNXR4501_i), EC 2.3.1.8, 2.3.1.n10
   CoA + propanoyl phosphate <=> propionyl-CoA(4-) + phosphate  (intracellular)
   Genes: NMB0631

4. propanoyl-CoA:oxaloacetate C-propanoyltransferase (thioester-hydrolysing, 1-carboxyethyl-forming) (MNXR3444_i), EC 2.3.3.5, 4.1.3.31
   H2O + oxaloacetate + propionyl-CoA(4-) <=> H(+) + (2R,3S)-2-methylcitrate + CoA  (intracellular)
   Genes: NMB0431

5. Propane-1,3-diol:NAD+ 1-oxidoreductase (MNXR15038_i), EC 1.1.1.1, 1.1.1.202
   H(+) + NADH(2-) + propanal <=> propan-1-ol + NAD(+)  (intracellular)
   Genes: MetaCyc_GHGG_630_MONOMER or MetaCyc_GHGG_1342_MONOMER or MetaCyc_GHGG_1433_MONOMER

6. Succinate:CoA ligase (ADP-forming) (MNXR4958_i), EC 6.2.1.4, 6.2.1.5
   ADP + phosphate + succinyl-CoA(5-) <=> CoA + succinate(2-) + ATP  (intracellular)
   Genes: NMB0959 or NMB0960

7. (2S,3R)-3-hydroxybutane-1,2,3-tricarboxylate pyruvate-lyase (succinate-forming) (MNXR3442_i), EC 4.1.3.30
   pyruvate + succinate(2-) <=> (2S,3R)-3-hydroxybutane-1,2,3-tricarboxylate  (intracellular)
   Genes: NMB0430 or MetaCyc_GHGG_454_MONOMER

8. (2S,3R)-3-Hydroxybutane-1,2,3-tricarboxylate hydro-lyase (MNXR3548_i), EC 4.2.1.99
   (2S,3R)-3-hydroxybutane-1,2,3-tricarboxylate <=> (Z)-but-2-ene-1,2,3-tricarboxylate + H2O  (intracellular)
   Genes: NMB1572

9. Succinate:CoA ligase (GDP-forming) (MNXR55927_i), EC 6.2.1.4
   H(+) + CoA + succinate(2-) + GTP <=> GDP(2-) + phosphate + succinyl-CoA(5-)  (intracellular)
   Genes: NMB0959 or NMB0960